A KEGG organism pathway
Organism: Acinetobacter baumannii AYE (Prokaryotes > Bacteria > other Gammaproteobacteria > Acinetobacter)
Derived from the reference map by orthology, which does not show that the pathway is active here.

[Reaction sequence 1]
1. ADP => dADP. dADP + Thioredoxin disulfide + H2O <=> Thioredoxin + ADP (R02017, EC 1.17.4.1). Catalysed by ribonucleoside-diphosphate reductase alpha chain: nrdA (ABAYE3065); ribonucleoside-diphosphate reductase beta chain: nrdB (ABAYE3067).
2. dADP <=> dATP. ATP + dADP <=> ADP + dATP (R01137, EC 2.7.4.6). Catalysed by nucleoside-diphosphate kinase: ndk (ABAYE3267).
3. New starting compound: GDP => dGDP. dGDP + Thioredoxin disulfide + H2O <=> GDP + Thioredoxin (R02019, EC 1.17.4.1). Catalysed by ribonucleoside-diphosphate reductase alpha chain: nrdA; ribonucleoside-diphosphate reductase beta chain: nrdB.
4. dGDP <=> dGTP. ATP + dGDP <=> ADP + dGTP (R01857, EC 2.7.4.6). Catalysed by nucleoside-diphosphate kinase: ndk.
5. New starting compound: CDP => dCDP. dCDP + Thioredoxin disulfide + H2O <=> Thioredoxin + CDP (R02024, EC 1.17.4.1). Catalysed by ribonucleoside-diphosphate reductase alpha chain: nrdA; ribonucleoside-diphosphate reductase beta chain: nrdB.
6. dCDP <=> dCTP. ATP + dCDP <=> ADP + dCTP (R02326, EC 2.7.4.6). Catalysed by nucleoside-diphosphate kinase: ndk.
7. New starting compound: UDP <=> dUDP. dUDP + Thioredoxin disulfide + H2O <=> Thioredoxin + UDP (R02018, EC 1.17.4.1). Catalysed by ribonucleoside-diphosphate reductase alpha chain: nrdA; ribonucleoside-diphosphate reductase beta chain: nrdB.
8. dUDP <=> dUTP. ATP + dUDP <=> ADP + dUTP (R02331, EC 2.7.4.6). Catalysed by nucleoside-diphosphate kinase: ndk.

[Reaction sequence 2]
1. UDP <=> dUDP. Reaction R02018 (nrdA, nrdB), as in step 7 of reaction sequence 1.
2. dUDP <=> dUTP. Reaction R02331 (ndk), as in step 8 of reaction sequence 1.
3. dUTP => dUMP. dUTP + H2O <=> dUMP + Diphosphate (R02100, EC 3.6.1.23). Catalysed by dUTP diphosphatase: dut (ABAYE2929).
4. dUMP => dTMP. dUMP + 5,10-Methylenetetrahydrofolate <=> Dihydrofolate + dTMP (R02101, EC 2.1.1.45). Catalysed by thymidylate synthase: thyA (ABAYE3314).
5. dTMP => dTDP. ATP + dTMP <=> ADP + dTDP (R02094, EC 2.7.4.9). Catalysed by dTMP kinase: tmk (ABAYE0933).
6. dTDP <=> dTTP. ATP + dTDP <=> ADP + dTTP (R02093, EC 2.7.4.6). Catalysed by nucleoside-diphosphate kinase: ndk.

[Reaction sequence 3]
1. IMP => Xanthosine 5'-phosphate. IMP + NAD+ + H2O <=> Xanthosine 5'-phosphate + NADH + H+ (R01130, EC 1.1.1.205). Catalysed by IMP dehydrogenase: guaB (ABAYE0166).
2. Xanthosine 5'-phosphate => GMP. ATP + Xanthosine 5'-phosphate + Ammonia <=> AMP + Diphosphate + GMP (R01230, EC 6.3.5.2). Catalysed by GMP synthase (glutamine-hydrolysing): ABAYE1456, guaA (ABAYE3740). Alternatively: ATP + Xanthosine 5'-phosphate + L-Glutamine + H2O <=> AMP + Diphosphate + GMP + L-Glutamate (R01231, EC 6.3.5.2). Catalysed by GMP synthase (glutamine-hydrolysing): ABAYE1456, guaA.
3. GMP <=> GDP. ATP + GMP <=> ADP + GDP (R00332, EC 2.7.4.8). Catalysed by guanylate kinase: gmk (ABAYE0312).
4. GDP <=> GTP. ATP + GDP <=> ADP + GTP (R00330, EC 2.7.4.6). Catalysed by nucleoside-diphosphate kinase: ndk.

[Reaction sequence 4]
1. UMP <=> UDP. ATP + UMP <=> ADP + UDP (R00158, EC 2.7.4.22). Catalysed by uridylate kinase: pyrH (ABAYE1577).
2. UDP <=> UTP. ATP + UDP <=> ADP + UTP (R00156, EC 2.7.4.6). Catalysed by nucleoside-diphosphate kinase: ndk.
3. UTP => CTP. ATP + UTP + Ammonia <=> ADP + Orthophosphate + CTP (R00571, EC 6.3.4.2). Catalysed by CTP synthase: pyrG (ABAYE1667). Alternatively: ATP + UTP + L-Glutamine + H2O <=> ADP + Orthophosphate + CTP + L-Glutamate (R00573, EC 6.3.4.2). Catalysed by CTP synthase: pyrG.
4. CTP <=> CDP. ATP + CDP <=> ADP + CTP (R00570, EC 2.7.4.6). Catalysed by nucleoside-diphosphate kinase: ndk.

[Reaction sequence 5 (genes listed for only part of it)]
1. AMP => IMP. Reaction R00181. No gene is listed for this step.
2. IMP => Inosine. IMP + H2O <=> Inosine + Orthophosphate (R01126, EC 3.1.3.5, 3.1.3.-). Catalysed by 5'-nucleotidase: conserved hypothetical protein (ABAYE1886); 5'/3'-nucleotidase: surE (ABAYE1047); GMP/IMP 5'-nucleotidase: ABAYE1592.
3. From the substrate of step 1: AMP => Adenosine. AMP + H2O <=> Adenosine + Orthophosphate (R00183, EC 3.1.3.5). Catalysed by 5'-nucleotidase: conserved hypothetical protein; 5'/3'-nucleotidase: surE.
4. Adenosine => Inosine. Adenosine + H2O <=> Inosine + Ammonia (R01560, EC 3.5.4.4). Catalysed by adenosine deaminase: add (ABAYE3101); purine-nucleoside/S-methyl-5'-thioadenosine phosphorylase / adenosine deaminase: ABAYE2972.
5. Inosine <=> Hypoxanthine. Inosine + Orthophosphate <=> Hypoxanthine + alpha-D-Ribose 1-phosphate (R01863, EC 2.4.2.1). Catalysed by purine-nucleoside/S-methyl-5'-thioadenosine phosphorylase / adenosine deaminase: ABAYE2972; purine/pyrimidine-nucleoside phosphorylase: ABAYE3451.
6. Hypoxanthine => Xanthine. Hypoxanthine + NAD+ + H2O <=> Xanthine + NADH + H+ (R01768, EC 1.17.1.4). Catalysed by xanthine dehydrogenase small subunit: xdhA (ABAYE1114); xanthine dehydrogenase large subunit: xdhB (ABAYE1115).
7. Xanthine => Urate. Xanthine + NAD+ + H2O <=> Urate + NADH + H+ (R02103, EC 1.17.1.4). Catalysed by xanthine dehydrogenase small subunit: xdhA; xanthine dehydrogenase large subunit: xdhB.

[Reaction sequence 6]
1. IMP => N6-(1,2-Dicarboxyethyl)-AMP. GTP + IMP + L-Aspartate <=> GDP + Orthophosphate + N6-(1,2-Dicarboxyethyl)-AMP (R01135, EC 6.3.4.4). Catalysed by adenylosuccinate synthase: purA (ABAYE2592).
2. N6-(1,2-Dicarboxyethyl)-AMP => AMP. N6-(1,2-Dicarboxyethyl)-AMP <=> Fumarate + AMP (R01083, EC 4.3.2.2). Catalysed by adenylosuccinate lyase: purB (ABAYE1039).
3. AMP <=> ADP. ATP + AMP <=> 2 ADP (R00127, EC 2.7.4.3). Catalysed by adenylate kinase: adk (ABAYE2767).
4. ADP <=> ATP. ATP + NDP <=> ADP + Nucleoside triphosphate (R00331, EC 2.7.4.6). Catalysed by nucleoside-diphosphate kinase: ndk.

[Reaction sequence 7]
1. GMP => Guanosine. GMP + H2O <=> Guanosine + Orthophosphate (R01227, EC 3.1.3.5, 3.1.3.-). Catalysed by 5'-nucleotidase: conserved hypothetical protein; 5'/3'-nucleotidase: surE; GMP/IMP 5'-nucleotidase: ABAYE1592.
2. Guanosine <=> Guanine. Guanosine + Orthophosphate <=> Guanine + alpha-D-Ribose 1-phosphate (R02147, EC 2.4.2.1). Catalysed by purine-nucleoside/S-methyl-5'-thioadenosine phosphorylase / adenosine deaminase: ABAYE2972; purine/pyrimidine-nucleoside phosphorylase: ABAYE3451.
3. Guanine => Xanthine. Guanine + H2O <=> Xanthine + Ammonia (R01676, EC 3.5.4.3). Catalysed by guanine deaminase: guaD (ABAYE2396), guaD (ABAYE3885).
4. Xanthine => Urate. Reaction R02103 (xdhA, xdhB), as in step 7 of reaction sequence 5.

[Further reactions]
* Adenine => Hypoxanthine. Adenine + H2O <=> Hypoxanthine + Ammonia (R01244, EC 3.5.4.2). Catalysed by adenine deaminase: add (ABAYE2601).
* Hypoxanthine => IMP. IMP + Diphosphate <=> Hypoxanthine + 5-Phospho-alpha-D-ribose 1-diphosphate (R01132, EC 2.4.2.8). Catalysed by hypoxanthine phosphoribosyltransferase: hpt (ABAYE3887).
* dGTP => Deoxyguanosine. dGTP + H2O <=> Deoxyguanosine + Triphosphate (R01856, EC 3.1.5.1). Catalysed by dGTPase: dgt (ABAYE0911).
* dGMP => Deoxyguanosine. dGMP + H2O <=> Deoxyguanosine + Orthophosphate (R01968, EC 3.1.3.5). Catalysed by 5'-nucleotidase: conserved hypothetical protein; 5'/3'-nucleotidase: surE.
* Guanine => GMP. GMP + Diphosphate <=> Guanine + 5-Phospho-alpha-D-ribose 1-diphosphate (R01229, EC 2.4.2.22, 2.4.2.8). Catalysed by hypoxanthine phosphoribosyltransferase: hpt; xanthine phosphoribosyltransferase: xpt (ABAYE0456).
* dGMP <=> dGDP. ATP + dGMP <=> ADP + dGDP (R02090, EC 2.7.4.8). Catalysed by guanylate kinase: gmk.
* Uracil => UMP. UMP + Diphosphate <=> Uracil + 5-Phospho-alpha-D-ribose 1-diphosphate (R00966, EC 2.4.2.9). Catalysed by uracil phosphoribosyltransferase: upp (ABAYE3047).
* UMP => Uridine. UMP + H2O <=> Uridine + Orthophosphate (R00963, EC 3.1.3.5). Catalysed by 5'-nucleotidase: conserved hypothetical protein; 5'/3'-nucleotidase: surE.
* Uridine <=> Uracil. Uridine + Orthophosphate <=> Uracil + alpha-D-Ribose 1-phosphate (R01876, EC 2.4.2.2). Catalysed by purine/pyrimidine-nucleoside phosphorylase: ABAYE3451.
* CMP => Cytidine. CMP + H2O <=> Cytidine + Orthophosphate (R00511, EC 3.1.3.5). Catalysed by 5'-nucleotidase: conserved hypothetical protein; 5'/3'-nucleotidase: surE.
* CMP <=> CDP. ATP + CMP <=> ADP + CDP (R00512, EC 2.7.4.25). Catalysed by CMP/dCMP kinase: cmk (ABAYE2062).
* Cytidine <=> Cytosine. Cytidine + Orthophosphate <=> Cytosine + alpha-D-Ribose 1-phosphate (R02296, EC 2.4.2.2). Catalysed by purine/pyrimidine-nucleoside phosphorylase: ABAYE3451.
* dUMP => dUDP. ATP + dUMP <=> ADP + dUDP (R02098, EC 2.7.4.9). Catalysed by dTMP kinase: tmk.
* dUMP => Deoxyuridine. dUMP + H2O <=> Deoxyuridine + Orthophosphate (R02102, EC 3.1.3.5). Catalysed by 5'-nucleotidase: conserved hypothetical protein; 5'/3'-nucleotidase: surE.
* dCMP => Deoxycytidine. dCMP + H2O <=> Deoxycytidine + Orthophosphate (R01664, EC 3.1.3.5). Catalysed by 5'-nucleotidase: conserved hypothetical protein; 5'/3'-nucleotidase: surE.
* dCMP <=> dCDP. ATP + dCMP <=> ADP + dCDP (R01665, EC 2.7.4.25). Catalysed by CMP/dCMP kinase: cmk.
* dCTP => dUTP. dCTP + H2O <=> dUTP + Ammonia (R02325, EC 3.5.4.13). Catalysed by dCTP deaminase: dcd (ABAYE3025).
* dTMP => Thymidine. dTMP + H2O <=> Thymidine + Orthophosphate (R01569, EC 3.1.3.5). Catalysed by 5'-nucleotidase: conserved hypothetical protein; 5'/3'-nucleotidase: surE.
* Thymidine <=> Thymine. Thymidine + Orthophosphate <=> Thymine + 2-Deoxy-D-ribose 1-phosphate (R01570, EC 2.4.2.2). Catalysed by purine/pyrimidine-nucleoside phosphorylase: ABAYE3451.
* dTTP => dTMP. dTTP + H2O <=> dTMP + Diphosphate (R11323, EC 3.6.1.9, 3.6.1.-). Catalysed by nucleoside triphosphate diphosphatase: ABAYE3179; nucleoside triphosphate pyrophosphatase: ABAYE0704.
* Adenosine <=> Adenine. Adenosine + Orthophosphate <=> Adenine + alpha-D-Ribose 1-phosphate (R01561, EC 2.4.2.1). Catalysed by purine-nucleoside/S-methyl-5'-thioadenosine phosphorylase / adenosine deaminase: ABAYE2972; purine/pyrimidine-nucleoside phosphorylase: ABAYE3451.
* Xanthine => Xanthosine 5'-phosphate. Xanthosine 5'-phosphate + Diphosphate <=> Xanthine + 5-Phospho-alpha-D-ribose 1-diphosphate (R02142, EC 2.4.2.22, 2.4.2.8). Catalysed by hypoxanthine phosphoribosyltransferase: hpt; xanthine phosphoribosyltransferase: xpt.
* Xanthosine 5'-phosphate => Xanthosine. Xanthosine 5'-phosphate + H2O <=> Xanthosine + Orthophosphate (R02719, EC 3.1.3.5). Catalysed by 5'-nucleotidase: conserved hypothetical protein; 5'/3'-nucleotidase: surE.
* Xanthosine <=> Xanthine. Xanthosine + Orthophosphate <=> Xanthine + alpha-D-Ribose 1-phosphate (R02297, EC 2.4.2.1). Catalysed by purine/pyrimidine-nucleoside phosphorylase: ABAYE3451.
* ATP => AMP. ATP + H2O <=> AMP + Diphosphate (R00087, EC 3.6.1.9). Catalysed by nucleoside triphosphate diphosphatase: ABAYE3179.
* GTP => GMP. GTP + H2O <=> GMP + Diphosphate (R00426, EC 3.6.1.9). Catalysed by nucleoside triphosphate diphosphatase: ABAYE3179.
* UTP => UMP. UTP + H2O <=> UMP + Diphosphate (R00662, EC 3.6.1.9, 3.6.1.-). Catalysed by nucleoside triphosphate diphosphatase: ABAYE3179; nucleoside triphosphate pyrophosphatase: ABAYE0704.
* CTP => CMP. CTP + H2O <=> CMP + Diphosphate (R00515, EC 3.6.1.9, 3.6.1.-). Catalysed by nucleoside triphosphate diphosphatase: ABAYE3179; nucleoside triphosphate pyrophosphatase: ABAYE0704.
* XTP => Xanthosine 5'-phosphate. XTP + H2O <=> Xanthosine 5'-phosphate + Diphosphate (R02720, EC 3.6.1.66). Catalysed by XTP/dITP diphosphohydrolase: ABAYE3296.
* dIDP <=> dITP. ATP + dIDP <=> ADP + dITP (R03530, EC 2.7.4.6). Catalysed by nucleoside-diphosphate kinase: ndk.
* dITP => 2'-Deoxyinosine 5'-phosphate. dITP + H2O <=> 2'-Deoxyinosine 5'-phosphate + Diphosphate (R03531, EC 3.6.1.66). Catalysed by XTP/dITP diphosphohydrolase: ABAYE3296.
* 2'-Deoxyinosine 5'-phosphate => Deoxyinosine. 2'-Deoxyinosine 5'-phosphate + H2O <=> Deoxyinosine + Orthophosphate (R12958, EC 3.1.3.5). Catalysed by 5'-nucleotidase: conserved hypothetical protein; 5'/3'-nucleotidase: surE.
* IDP <=> ITP. ATP + IDP <=> ADP + ITP (R00722, EC 2.7.4.6). Catalysed by nucleoside-diphosphate kinase: ndk.
* dAMP <=> dADP. ATP + dAMP <=> ADP + dADP (R01547, EC 2.7.4.3). Catalysed by adenylate kinase: adk.
* dAMP => Deoxyadenosine. dAMP + H2O <=> Deoxyadenosine + Orthophosphate (R02088, EC 3.1.3.5). Catalysed by 5'-nucleotidase: conserved hypothetical protein; 5'/3'-nucleotidase: surE.
* Deoxyadenosine => Deoxyinosine. Deoxyadenosine + H2O <=> Deoxyinosine + Ammonia (R02556, EC 3.5.4.4). Catalysed by adenosine deaminase: add.

Name of this pathway: Nucleotide metabolism - Acinetobacter baumannii AYE
KEGG pathway aby01232
Class: Pathway map

[Modules complete in this genome]
* Adenine ribonucleotide biosynthesis, IMP => ADP,ATP (M00049)
* Guanine ribonucleotide biosynthesis, IMP => GDP,GTP (M00050)
* Pyrimidine ribonucleotide biosynthesis, UMP => UDP/UTP,CDP/CTP (M00052)
* Deoxyribonucleotide biosynthesis, ADP/GDP/CDP/UDP => dATP/dGTP/dCTP/dUTP (M00053)
* Pyrimidine deoxyribonucleotide biosynthesis, UDP => dTTP (M00938)
* Guanine ribonucleotide degradation, GMP => Urate (M00959)
* Adenine ribonucleotide degradation, AMP => Urate (M00958)
